One subsystem of 1496.897.PATRIC.KEGGprot.bhi (csbl/cdifficile_diet_interactions), a genome-scale metabolic model of an organism or community that the file does not name: 59 reactions and 54 genes.
The model file names no subsystems; reactions are grouped by the subsystem or pathway that their identifiers have in BiGG, VMH, KEGG or MetaCyc, so a group may be only a fragment of its pathway.
The model names genes by KEGG entries, such as chy:CHY_0560. These are probably homologs, not this organism's own genes.

1. Thioredoxin Reductase (Nadph), EC 1.6.4.5, 1.8.1.9
   trdox + NADPH + H+ <=> trdrd + NADP  (cytosol)
   Genes: chy:CHY_0560 or cdf:CD630_23560 or mkr:MKOR_10210 or cdf:CD630_21170 or mcht:MCHIJ_41150 or pdc:CDIF630_01876

2. Dutp Pyrophosphatase, EC 3.6.1.19, 3.6.1.23
   dUTP + H2O => dUMP + PPi + 2 H+  (cytosol)
   Genes: cdf:CD630_24030 or cst:CLOST_0588 or fat:DVK85_12320 or ntr:B0W44_04475

3. 5'-Nucleotidase (Dump), EC 3.1.3.5
   H2O + dUMP => Phosphate + Deoxyuridine  (cytosol)
   Genes: cck:Ccar_23420 or caqu:CAQU_08040 or tco:Theco_1499 or cdf:CD630_25370

4. Deoxycytidine aminohydrolase, EC 3.5.4.14, 3.5.4.5
   Deoxycytidine + H2O + H+ <=> NH3 + Deoxyuridine  (cytosol)
   Genes: cdf:CD630_24380

5. deoxyuridine:orthophosphate 2-deoxy-D-ribosyltransferase, EC 2.4.2.1, 2.4.2.23, 2.4.2.3
   Phosphate + Deoxyuridine <=> Uracil + deoxyribose-1-phosphate  (cytosol)
   Genes: ols:Olsu_1422 or cdc:CD196_1084 or pdc:CDIF630_01374

6. UMP diphosphorylase, EC 2.4.2.9
   Uracil + PRPP => PPi + H+ + UMP  (cytosol)
   Genes: cdf:CD630_25950 or cdf:CD630_34790

7. ITP:uridine 5'-phosphotransferase, EC 2.7.1.48
   ITP + Uridine <=> UMP + H+ + IDP  (cytosol)
   Genes: ial:IALB_0134 or cdf:CD630_05570

8. ITP:cytidine 5'-phosphotransferase, EC 2.7.1.48
   ITP + Cytidine <=> CMP + H+ + IDP  (cytosol)
   Genes: ial:IALB_0134 or cdf:CD630_05570

9. dUTP:uridine 5'-phosphotransferase, EC 2.7.1.48
   Uridine + dUTP <=> dUDP + H+ + UMP  (cytosol)
   Genes: ial:IALB_0134 or cdf:CD630_05570

10. dGTP:uridine 5'-phosphotransferase, EC 2.7.1.48
   dGTP + Uridine <=> dGDP + H+ + UMP  (cytosol)
   Genes: ial:IALB_0134 or cdf:CD630_05570

11. GTP:uridine 5'-phosphotransferase, EC 2.7.1.48
   GTP + Uridine <=> GDP + H+ + UMP  (cytosol)
   Genes: ial:IALB_0134 or cdf:CD630_05570

12. UTP:uridine 5'-phosphotransferase, EC 2.7.1.48
   UTP + Uridine <=> UDP + H+ + UMP  (cytosol)
   Genes: ial:IALB_0134 or cdf:CD630_05570

13. dCTP:uridine 5'-phosphotransferase, EC 2.7.1.48
   Uridine + dCTP <=> H+ + UMP + dCDP  (cytosol)
   Genes: ial:IALB_0134 or cdf:CD630_05570

14. dTTP:uridine 5'-phosphotransferase, EC 2.7.1.48
   Uridine + TTP <=> H+ + UMP + dTDP  (cytosol)
   Genes: ial:IALB_0134 or cdf:CD630_05570

15. ATP:uridine 5'-phosphotransferase, EC 2.7.1.48
   ATP + Uridine <=> ADP + H+ + UMP  (cytosol)
   Genes: ial:IALB_0134 or cdf:CD630_05570

16. dATP:uridine 5'-phosphotransferase, EC 2.7.1.48
   dATP + Uridine <=> H+ + UMP + dADP  (cytosol)
   Genes: ial:IALB_0134 or cdf:CD630_05570

17. Rxnqt-4150, EC 3.1.3.5
   H2O + UMP => Phosphate + Uridine  (cytosol)
   Genes: cck:Ccar_23420 or caqu:CAQU_08040 or tco:Theco_1499 or cdf:CD630_25370

18. Cytidine Deaminase, EC 3.5.4.5
   Cytidine + H2O + H+ <=> Uridine + NH3  (cytosol)
   Genes: cdf:CD630_24380

19. Uridine:Phosphate Alpha-D-Ribosyltransferase, EC 2.4.2.2, 2.4.2.3
   Phosphate + Uridine <=> Uracil + Ribose 1-phosphate  (cytosol)
   Genes: cdf:CD630_16600 or pdc:CDIF630_01374

20. Cytidine:orthophosphate alpha-D-ribosyltransferase, EC 2.4.2.2
   Cytosine + Ribose 1-phosphate => Phosphate + Cytidine  (cytosol)
   Genes: cdf:CD630_16600 or pdc:CDIF630_01374

21. dCTP:cytidine 5'-phosphotransferase, EC 2.7.1.48
   dCTP + Cytidine <=> dCDP + CMP + H+  (cytosol)
   Genes: ial:IALB_0134 or cdf:CD630_05570

22. Cytidylate Kinase, EC 2.7.4.14, 2.7.4.25
   ATP + H+ + dCMP <=> ADP + dCDP  (cytosol)
   Genes: cdf:CD630_18160

23. dTTP:cytidine 5'-phosphotransferase, EC 2.7.1.48
   TTP + Cytidine <=> CMP + H+ + dTDP  (cytosol)
   Genes: ial:IALB_0134 or cdf:CD630_05570

24. Thymidylate Kinase, EC 2.7.4.12, 2.7.4.13, 2.7.4.9
   ATP + H+ + dTMP <=> ADP + dTDP  (cytosol)
   Genes: cdf:CD630_35500

25. UTP:cytidine 5'-phosphotransferase, EC 2.7.1.48
   UTP + Cytidine <=> UDP + CMP + H+  (cytosol)
   Genes: ial:IALB_0134 or cdf:CD630_05570

26. dUTP:cytidine 5'-phosphotransferase, EC 2.7.1.48
   dUTP + Cytidine <=> CMP + H+ + dUDP  (cytosol)
   Genes: ial:IALB_0134 or cdf:CD630_05570

27. dGTP:cytidine 5'-phosphotransferase, EC 2.7.1.48
   dGTP + Cytidine <=> CMP + H+ + dGDP  (cytosol)
   Genes: ial:IALB_0134 or cdf:CD630_05570

28. ATP:cytidine 5'-phosphotransferase, EC 2.7.1.-, 2.7.1.213, 2.7.1.48
   ATP + Cytidine <=> ADP + CMP + H+  (cytosol)
   Genes: ial:IALB_0134 or cdf:CD630_05570

29. GTP:cytidine 5'-phosphotransferase, EC 2.7.1.-, 2.7.1.48
   GTP + Cytidine <=> GDP + CMP + H+  (cytosol)
   Genes: ial:IALB_0134 or cdf:CD630_05570

30. dATP:cytidine 5'-phosphotransferase, EC 2.7.1.48
   dATP + Cytidine <=> CMP + H+ + dADP  (cytosol)
   Genes: ial:IALB_0134 or cdf:CD630_05570

31. Ump Kinase, EC 2.7.4.14, 2.7.4.22, 2.7.4.4
   ATP + H+ + UMP <=> ADP + UDP  (cytosol)
   Genes: cdf:CD630_21380 or cdf:CD630_18160

32. Thymidine:Phosphate Deoxy-Alpha-D-Ribosyltransferase, EC 2.4.2.2, 2.4.2.4
   Phosphate + Thymidine <=> deoxyribose-1-phosphate + Thymine  (cytosol)
   Genes: cdf:CD630_16600 or pdc:CDIF630_01374

33. 5-Methylcytosine aminohydrolase, EC 3.5.4.1
   5-Methylcytosine + H2O + H+ <=> Thymine + NH3  (cytosol)
   Genes: loki:Lokiarch_40350

34. ATP:deoxyuridine 5'-phosphotransferase, EC 2.7.1.21
   ATP + Deoxyuridine <=> ADP + H+ + dUMP  (cytosol)

35. Dcmp Aminohydrolase, EC 3.5.4.12
   H2O + H+ + dCMP <=> NH3 + dUMP  (cytosol)
   Genes: cdf:CD630_34770 or cdf:CD630_18990

36. 5,10-Methylenetetrahydrofolate,Nadph:Dump C-Methyltransferase, EC 2.1.1.148
   5-10-Methylenetetrahydrofolate + dUMP + FADH2 <=> FAD + Tetrahydrofolate + dTMP  (cytosol)
   Genes: cdf:CD630_00540

37. 5'-nucleotidase (dTMP), EC 3.1.3.35, 3.1.3.5
   H2O + dTMP => Thymidine + Phosphate  (cytosol)
   Genes: cck:Ccar_23420 or caqu:CAQU_08040 or tco:Theco_1499 or cdf:CD630_25370

38. 2',3'-Cyclic UMP 3'-nucleotidohydrolase, EC 3.1.4.16
   2',3'-Cyclic UMP + H2O <=> 3'-UMP + H+  (cytosol)
   Genes: psor:RSJ16_04585 or cck:Ccar_23420 or psor:RSJ16_04590

39. 3'-nucleotidase (3'-UMP), EC 3.1.3.6
   H2O + 3'-UMP => Phosphate + Uridine  (cytosol)
   Genes: psor:RSJ16_04585 or cck:Ccar_23420 or psor:RSJ16_04590

40. 2',3'-Cyclic CMP 3'-nucleotidohydrolase, EC 3.1.4.16
   2',3'-Cyclic CMP + H2O <=> 3'-CMP + H+  (cytosol)
   Genes: psor:RSJ16_04585 or cck:Ccar_23420 or psor:RSJ16_04590

41. 3'-nucleotidase (3'-cMP), EC 3.1.3.6
   H2O + 3'-CMP => Phosphate + Cytidine  (cytosol)
   Genes: psor:RSJ16_04585 or cck:Ccar_23420 or psor:RSJ16_04590

42. CARBPSYN-RXN, EC 6.3.5.5
   H2O + 2 ATP + L-Glutamine + H2CO3 => Carbamoylphosphate + 2 ADP + Phosphate + L-Glutamate + 2 H+  (cytosol)
   Genes: haxi:HAALTHF_04080n or cdf:CD630_35880 or cdf:CD630_35890 or ctc:CTC_01706 or cdf:CD630_35900 or cdf:CD630_35910

43. 3-Hydroxypropionate:Nadp+ Oxidoreductase, EC 1.1.1.-, 1.1.1.298
   Hydracrylic acid + NADP <=> 3-Oxopropanoate + NADPH + H+  (cytosol)
   Genes: ccun:CCUN_0826

44. OPRT, EC 2.4.2.10
   Orotidylic acid + PPi + H+ <=> PRPP + Orotate  (cytosol)
   Genes: cdf:CD630_01870

45. (S)-Dihydroorotate:Nad+ Oxidoreductase, EC 1.3.1.14, 1.3.3.2
   S-Dihydroorotate + NAD <=> Orotate + NADH + H+  (cytosol)
   Genes: cdf:CD630_01860 or tsu:Tresu_2513 or roc:HF520_15120 or abi:Aboo_0832

46. 5'-Nucleotidase (Dcmp), EC 3.1.3.-, 3.1.3.5
   dCMP + H2O => Phosphate + Deoxycytidine  (cytosol)
   Genes: cck:Ccar_23420 or caqu:CAQU_08040 or tco:Theco_1499 or cdf:CD630_25370

47. Cytidine-5'-Monophosphate Phosphohydrolase, EC 3.1.3.5, 3.1.3.91
   H2O + CMP => Phosphate + Cytidine  (cytosol)
   Genes: cck:Ccar_23420 or caqu:CAQU_08040 or tco:Theco_1499 or cdf:CD630_25370

48. Cytosine aminohydrolase, EC 3.5.4.1
   Cytosine + H2O + H+ => NH3 + Uracil  (cytosol)
   Genes: loki:Lokiarch_40350

49. Dihydropyrimidinase, EC 3.5.2.2
   Hydrouracil + H2O <=> 3-Ureidopropanoate + H+  (cytosol)
   Genes: cdf:CD630_20830 or cdf:CD630_31780

50. Beta-ureidopropionase, EC 3.5.1.6
   H2O + 2 H+ + 3-Ureidopropanoate => CO2 + NH3 + beta-Alanine  (cytosol)
   Genes: rge:RGE_10000

51. 5,6-Dihydrothymine amidohydrolase, EC 3.5.2.2
   Dihydrothymine + H2O <=> 3-Ureidoisobutyrate + H+  (cytosol)
   Genes: cdf:CD630_20830 or cdf:CD630_31780

52. 3-Ureidoisobutyrate amidohydrolase, EC 3.5.1.6
   H2O + 2 H+ + 3-Ureidoisobutyrate => L-3-Amino-isobutyrate + CO2 + NH3  (cytosol)
   Genes: rge:RGE_10000

53. ODCase, EC 4.1.1.23
   H+ + Orotidylic acid => CO2 + UMP  (cytosol)
   Genes: cdf:CD630_35920

54. Dihydroorotase, EC 3.5.2.3
   N-Carbamoyl-L-aspartate + H+ <=> H2O + S-Dihydroorotate  (cytosol)
   Genes: ful:C4N20_09200 or cdf:CD630_36430 or cdc:CD196_1398

55. Dihydroorotate Dehydrogenase (Ambiguous), EC 1.3.3.1, 1.3.98.1
   O2 + S-Dihydroorotate => H2O2 + Orotate  (cytosol)
   Genes: cdc:CD196_1941

56. Cytidylate Kinase, EC 2.7.4.14, 2.7.4.25
   ATP + CMP + H+ <=> ADP + CDP  (cytosol)
   Genes: cdf:CD630_18160

57. P1,P4-Bis(5'-Uridyl)-Tetraphosphate Uridylohydrolase, EC 3.6.1.17
   UppppU + H2O => UTP + H+ + UMP  (cytosol)
   Genes: tth:TT_C1859

58. CTP synthase, EC 6.3.4.2
   H2O + ATP + L-Glutamine + UTP => ADP + Phosphate + L-Glutamate + CTP + 2 H+  (cytosol)
   Genes: hhm:BN341_18130

59. Utp:Ammonia Ligase (Adp-Forming), EC 6.3.4.2
   ATP + NH3 + UTP => ADP + Phosphate + CTP + 2 H+  (cytosol)
   Genes: hhm:BN341_18130

Subsystem: Pyrimidine metabolism